One subsystem of EMBL GEMs Wolbachia endosymbiont strain TRS of Brugia malayi, a genome-scale metabolic model of Wolbachia endosymbiont strain TRS of Brugia malayi: 10 reactions and 1 gene.
The model file names no subsystems; reactions are grouped by the subsystem or pathway that their identifiers have in BiGG, VMH, KEGG or MetaCyc, so a group may be only a fragment of its pathway.

reaction | equation | compartment | EC | gene rule | PMID
3 Hydroxyacyl ACPCoA Transacylase | (R)-3-Hydroxydecanoyl-[acyl-carrier protein] + CoA <=> Acyl carrier protein + (R)-Hydroxydecanoyl-CoA | cytosol | - | - | -
3 Hydroxyacyl ACPCoA Transacylase | (R)-3-Hydroxydodecanoyl-[acyl-carrier protein] + CoA <=> Acyl carrier protein + (R)-3-Hydroxydodecanoyl-CoA | cytosol | - | - | -
3 Hydroxyacyl ACPCoA Transacylase | (R)-3-Hydroxytetradecanoyl-[acyl-carrier protein] + CoA <=> Acyl carrier protein + (R)-3-hydroxytetradecanoyl-coa | cytosol | - | - | -
3 Hydroxyacyl ACPCoA Transacylase | (R)-3-Hydroxyhexanoyl-[acyl-carrier protein] + CoA <=> Acyl carrier protein + (R)-Hydroxyhexanoyl-CoA | cytosol | - | - | -
3 Hydroxyacyl ACPCoA Transacylase | (R)-3-Hydroxyoctanoyl-[acyl-carrier protein] + CoA <=> Acyl carrier protein + (R)-Hydroxyoctanoyl-CoA | cytosol | - | - | -
3R  3 Hydroxyacyl CoANADP oxidoreductase | 3-Oxooctanoyl-CoA + H+ + NADPH <=> NADP+ + (R)-Hydroxyoctanoyl-CoA | cytosol | 1.1.1.36 | WP_011256509.1 | -
3R  3 Hydroxyacyl CoANADP oxidoreductase | 3-Oxohexanoyl-CoA + H+ + NADPH <=> NADP+ + (R)-Hydroxyhexanoyl-CoA | cytosol | 1.1.1.36 | WP_011256509.1 | -
3R  3 Hydroxyacyl CoANADP oxidoreductase | 3-Oxotetradecanoyl-CoA + H+ + NADPH <=> NADP+ + (R)-3-hydroxytetradecanoyl-coa | cytosol | 1.1.1.36 | WP_011256509.1 | -
R  Hydroxyacyl CoANADP oxidoreductase | 3-Oxododecanoyl-CoA + H+ + NADPH <=> NADP+ + (R)-3-Hydroxydodecanoyl-CoA | cytosol | - | WP_011256509.1 | -
3R  3 Hydroxyacyl CoANADP oxidoreductase | 3-Oxodecanoyl-CoA + H+ + NADPH <=> NADP+ + (R)-Hydroxydecanoyl-CoA | cytosol | 1.1.1.36 | WP_011256509.1 | -

Subsystem: PHAs Metabolism